Lactobacillus coryniformis subsp coryniformis KCTC 3167 (ModelSEED/AGORA2_models): Vitamins and Cofactor Biosynthesis
Organism: Loigolactobacillus coryniformis
6 reactions and 5 genes.
The model file names no subsystems; reactions are grouped by the subsystem or pathway that their identifiers have in BiGG, VMH, KEGG or MetaCyc, so a group may be only a fragment of its pathway.

reaction | equation | compartment | EC | gene rule | PMID
ADCPS1: adenosylcobinamide-phosphate synthase | adenosyl-cobyric acid + 1-Aminopropan-2-ol + ATP => Adenosyl cobinamide + ADP + H+ + phosphate | cytoplasm | 6.3.1.10 | LACCS_RS0105000 | -
ADCPS2: adenosylcobinamide-phosphate synthase | adenosyl-cobyric acid + D-1-Aminopropan-2-ol O-phosphate + ATP => Adenosyl cobinamide phosphate + ADP + H+ + phosphate | cytoplasm | 6.3.1.10 | LACCS_RS0105000 | -
CPC4MT: precorrin-4 C11-methyltransferase | S-Adenosyl-L-methionine + cobalt-precorrin 4 => S-Adenosyl-L-homocysteine + cobalt-precorrin 5 + H+ | cytoplasm | 2.1.1.133 | LACCS_RS0104975 | -
CPC6MT: precorrin-6Y C5,15-methyltransferase (decarboxylating) | 2 S-Adenosyl-L-methionine + cobalt-dihydro-precorrin 6 => 2 S-Adenosyl-L-homocysteine + CO2 + cobalt-precorrin 8 + H+ | cytoplasm | 2.1.1.132 | LACCS_RS0104980 | -
CPC8MM: precorrin-8X methylmutase | cobalt-precorrin 8 <=> Cobyrinate | cytoplasm | 5.4.1.2 | LACCS_RS0104995 | -
DHNAS: 1,4-dihydroxy-2-naphthoyl-CoA synthase | H+ + O-Succinylbenzoyl-CoA => 1,4-Dihydroxy-2-naphthoyl-CoA + H2O | cytoplasm | - | LACCS_RS0109745 | -